rhtoGEM (SysBioChalmers/workshops): Biosynthesis of amino acids
Organism: Rhodotorula toruloides
138 reactions and 110 genes.

- D-erythrose 4-phosphate + H2O + phosphoenolpyruvate -> 7-phospho-2-dehydro-3-deoxy-D-arabino-heptonic acid + phosphate in the mitochondrion. 2-deoxy-D-arabino-heptulosonate 7-phosphate synthetase (EC 2.5.1.54), encoded by RHTO_02272 or RHTO_03757. Included by getModelFromHomology
- H2O + oxaloacetate + propionyl-CoA -> 2-methylcitrate + CoA + H+ in the mitochondrion. 2-methylcitrate synthase (EC 2.3.3.1), encoded by RHTO_06406 or RHTO_06409. Included by getModelFromHomology
- (2S)-2-isopropyl-3-oxosuccinate + H+ -> 4-methyl-2-oxopentanoate + CO2 in the mitochondrion. 2-oxo-4-methyl-3-carboxypentanoate decarboxylation (EC 2.6.1.42), encoded by RHTO_05760 or RHTO_08045. Included by getModelFromHomology
- 2-oxoglutarate + L-leucine <-> 4-methyl-2-oxopentanoate + L-glutamate in the mitochondrion. leucine transaminase (EC 2.6.1.42), encoded by RHTO_05760 or RHTO_08045. Included by getModelFromHomology
- 2-acetamido-5-oxopentanoate + L-glutamate -> 2-oxoglutarate + N(2)-acetyl-L-ornithine in the mitochondrion. acteylornithine transaminase (EC 2.6.1.11), encoded by RHTO_07003. Included by getModelFromHomology
- 2-oxoglutarate + L-isoleucine <-> (S)-3-methyl-2-oxopentanoate + L-glutamate in the mitochondrion. isoleucine transaminase (EC 2.6.1.42), encoded by RHTO_05760 or RHTO_08045. Included by getModelFromHomology
- L-glutamate + oxaloacetate -> 2-oxoglutarate + L-aspartate in the mitochondrion. aspartate transaminase (EC 2.6.1.1), encoded by RHTO_01027. Included by getModelFromHomology
- 2-oxoglutarate + L-alanine <-> L-glutamate + pyruvate in the mitochondrion. L-alanine transaminase (EC 2.6.1.2), encoded by RHTO_04103. Included by getModelFromHomology
- acetyl-CoA + L-glutamate -> CoA + H+ + N-acetyl-L-glutamate in the mitochondrion. N-acteylglutamate synthase (EC 2.3.1.1, 2.3.1.35), encoded by RHTO_05134. Included by getModelFromHomology
- ATP + N-acetyl-L-glutamate -> ADP + N-acetyl-L-gamma-glutamyl phosphate in the mitochondrion. acetylglutamate kinase (EC 1.2.1.38, 2.7.2.8), encoded by RHTO_01392. Included by getModelFromHomology
- H+ + N-acetyl-L-gamma-glutamyl phosphate + NADPH -> 2-acetamido-5-oxopentanoate + NADP(+) + phosphate in the mitochondrion. N-acetyl-g-glutamyl-phosphate reductase (EC 1.2.1.38, 2.7.2.8), encoded by RHTO_01392. Included by getModelFromHomology
- isocitrate + NADP(+) -> 2-oxoglutarate + CO2 + NADPH in the mitochondrion. isocitrate dehydrogenase (EC 1.1.1.42), encoded by RHTO_04315. Included by getModelFromHomology
- 2-oxoglutarate + erythro-4-hydroxy-L-glutamic acid -> 4-hydroxy-2-oxoglutarate + L-glutamate in the mitochondrion. L-erythro-4-hydroxyglutamate:2-oxoglutarate aminotransferase (EC 2.6.1.1), encoded by RHTO_01027. Included by getModelFromHomology
- L-glutamate + N(2)-acetyl-L-ornithine -> N-acetyl-L-glutamate + ornithine in the mitochondrion. ornithine transacetylase (EC 2.3.1.1, 2.3.1.35), encoded by RHTO_05134. Included by getModelFromHomology
- 2-oxoglutarate + L-valine <-> 3-methyl-2-oxobutanoate + L-glutamate in the mitochondrion. valine transaminase, mitochondiral (EC 2.6.1.42), encoded by RHTO_05760 or RHTO_08045. Included by getModelFromHomology
- 3-methyl-2-oxobutanoate + acetyl-CoA + H2O -> 2-isopropylmalate + CoA + H+ in the mitochondrion. 2-isopropylmalate synthase (EC 2.3.3.13), encoded by RHTO_03109. Included by getModelFromHomology
- 2-oxoglutarate + acetyl-CoA + H2O -> CoA + H+ + homocitrate in the mitochondrion. homocitrate synthase (EC 2.3.3.14), encoded by RHTO_06979. Included by getModelFromHomology
- homocitrate <-> but-1-ene-1,2,4-tricarboxylic acid + H2O in the mitochondrion. 2-methylcitrate dehydratase (EC 4.2.1.36), encoded by RHTO_05318. Included by getModelFromHomology
- but-1-ene-1,2,4-tricarboxylic acid + H2O <-> homoisocitrate in the mitochondrion. homoacontinate hydratase (EC 4.2.1.36), encoded by RHTO_00539 or RHTO_05318 or RHTO_08030. Included by getModelFromHomology
- homoisocitrate + NAD -> 2-oxoadipic acid + CO2 + H+ + NADH in the mitochondrion. homoisocitrate dehydrogenase (EC 1.1.1.87), encoded by RHTO_06717. Manual curation
- 2-oxobutanoate + H+ + pyruvate -> (S)-2-acetyl-2-hydroxybutanoate + CO2 in the mitochondrion. 2-aceto-2-hydroxybutanoate synthase (EC 2.2.1.6), encoded by (RHTO_03988 and RHTO_03298) or RHTO_03298. Included by getModelFromHomology
- (S)-2-acetyl-2-hydroxybutanoate + H+ + NADPH -> (2R,3R)-2,3-dihydroxy-3-methylpentanoate + NADP(+) in the mitochondrion. ketol-acid reductoisomerase (2-aceto-2-hydroxybutanoate) (EC 1.1.1.86), encoded by RHTO_04566. Included by getModelFromHomology
- (2R,3R)-2,3-dihydroxy-3-methylpentanoate -> (S)-3-methyl-2-oxopentanoate + H2O in the mitochondrion. dihydroxy-acid dehydratase (2,3-dihydroxy-3-methylpentanoate) (EC 4.2.1.9), encoded by RHTO_06694 or RHTO_08062. Included by getModelFromHomology
- H+ + 2 pyruvate -> 2-acetyllactic acid + CO2 in the mitochondrion. acetolactate synthase (EC 2.2.1.6), encoded by (RHTO_03988 and RHTO_03298) or RHTO_03298. Included by getModelFromHomology
- 2-acetyllactic acid + H+ + NADPH -> (R)-2,3-dihydroxy-3-methylbutanoate + NADP(+) in the mitochondrion. acetohydroxy acid isomeroreductase (EC 1.1.1.86), encoded by RHTO_04566. Included by getModelFromHomology
- (R)-2,3-dihydroxy-3-methylbutanoate -> 3-methyl-2-oxobutanoate + H2O in the mitochondrion. dihydroxy-acid dehydratase (2,3-dihydroxy-3-methylbutanoate) (EC 4.2.1.9), encoded by RHTO_06694 or RHTO_08062. Included by getModelFromHomology
- (2R,3S)-3-isopropylmalate <-> 2-isopropylmaleic acid + H2O in the cytoplasm. 3-isopropylmalate dehydratase (EC 4.2.1.33), encoded by RHTO_07040. Included by getModelFromHomology
- 2-isopropylmaleic acid + H2O <-> 2-isopropylmalate in the cytoplasm. 2-isopropylmalate hydratase (EC 4.2.1.33), encoded by RHTO_07040. Included by getModelFromHomology
- (2R,3S)-3-isopropylmalate + NAD -> (2S)-2-isopropyl-3-oxosuccinate + H+ + NADH in the cytoplasm. 3-isopropylmalate dehydrogenase (EC 1.1.1.85), encoded by RHTO_07196. Included by getModelFromHomology
- (2S)-2-isopropyl-3-oxosuccinate + H+ -> 4-methyl-2-oxopentanoate + CO2 in the cytoplasm. 2-oxo-4-methyl-3-carboxypentanoate decarboxylation (EC 2.6.1.42), encoded by RHTO_05760 or RHTO_08045. Included by getModelFromHomology
- 2-oxoglutarate + L-leucine <-> 4-methyl-2-oxopentanoate + L-glutamate in the cytoplasm. leucine transaminase (EC 2.6.1.42), encoded by RHTO_05760 or RHTO_08045. Included by getModelFromHomology
- 2-oxoadipic acid + L-glutamate <-> 2-oxoglutarate + L-2-aminoadipate in the cytoplasm. 2-aminoadipate transaminase (EC 2.6.1.39, 2.6.1.57, 2.6.1.7), encoded by RHTO_07353. Included by getModelFromHomology
- 2-oxoglutarate + L-aspartate <-> L-glutamate + oxaloacetate in the cytoplasm. aspartate transaminase (EC 2.6.1.1), encoded by RHTO_00425 or RHTO_01027. Included by getModelFromHomology
- ATP + L-glutamate -> ADP + L-gamma-glutamyl phosphate in the cytoplasm. glutamate 5-kinase (EC 2.7.2.11), encoded by RHTO_02811. Included by getModelFromHomology
- H+ + L-gamma-glutamyl phosphate + NADPH -> L-glutamic 5-semialdehyde + NADP(+) + phosphate in the cytoplasm. glutamate-5-semialdehyde dehydrogenase (EC 1.2.1.41), encoded by RHTO_05993. Included by getModelFromHomology
- isocitrate + NADP(+) -> 2-oxoglutarate + CO2 + NADPH in the cytoplasm. isocitrate dehydrogenase (NADP) (EC 1.1.1.42), encoded by RHTO_04315. Included by getModelFromHomology
- 2-oxoglutarate + H+ + L-glutamine + NADH -> 2 L-glutamate + NAD in the cytoplasm. glutamate synthase (NADH2) (EC 1.4.1.14), encoded by RHTO_00025. Included by getModelFromHomology
- ammonium + ATP + L-glutamate -> ADP + H+ + L-glutamine + phosphate in the cytoplasm. glutamine synthetase (EC 6.3.1.2), encoded by RHTO_00673. Included by getModelFromHomology
- chorismate + L-glutamine -> anthranilate + H+ + L-glutamate + pyruvate in the cytoplasm. anthranilate synthase (EC 4.1.3.27), encoded by RHTO_02730 and RHTO_02564. Included by getModelFromHomology
- anthranilate + PRPP -> diphosphate + N-(5-phospho-beta-D-ribosyl)anthranilate in the cytoplasm. anthranilate phosphoribosyltransferase (EC 2.4.2.18), encoded by RHTO_07763. Included by getModelFromHomology
- N-(5-phospho-beta-D-ribosyl)anthranilate -> 1-(2-carboxyphenylamino)-1-deoxy-D-ribulose 5-phosphate in the cytoplasm. phosphoribosylanthranilate isomerase (EC 5.3.1.24), encoded by RHTO_02564. Identified from homology to Yarrowia lipolytica
- 1-(2-carboxyphenylamino)-1-deoxy-D-ribulose 5-phosphate + H+ -> 1-C-(indol-3-yl)glycerol 3-phosphate + CO2 + H2O in the cytoplasm. indole-3-glycerol-phosphate synthase (EC 4.1.1.48, 4.1.3.27), encoded by RHTO_02564. Included by getModelFromHomology
- 1-C-(indol-3-yl)glycerol 3-phosphate + L-serine -> glyceraldehyde 3-phosphate + H2O + L-tryptophan in the cytoplasm. tryptophan synthase (indoleglycerol phosphate) (EC 4.2.1.20), encoded by RHTO_04213 or RHTO_04214. Included by getModelFromHomology
- D-fructose 1,6-bisphosphate <-> dihydroxyacetone phosphate + glyceraldehyde 3-phosphate in the cytoplasm. fructose-bisphosphate aldolase (EC 4.1.2.13), encoded by RHTO_03043. Included by getModelFromHomology
- D-fructose 1-phosphate <-> D-glyceraldehyde + dihydroxyacetone phosphate in the cytoplasm. D-fructose 1-phosphate D-glyceraldehyde-3-phosphate-lyase (EC 4.1.2.13), encoded by RHTO_03043. Included by getModelFromHomology
- sedoheptulose 1,7-bisphosphate <-> D-erythrose 4-phosphate + dihydroxyacetone phosphate in the cytoplasm. sedoheptulose 1,7-bisphosphate D-glyceraldehyde-3-phosphate-lyase (EC 4.1.2.13), encoded by RHTO_03043. Included by getModelFromHomology
- D-erythrose 4-phosphate + H2O + phosphoenolpyruvate -> 7-phospho-2-dehydro-3-deoxy-D-arabino-heptonic acid + phosphate in the cytoplasm. 3-deoxy-D-arabino-heptulosonate 7-phosphate synthetase (EC 2.5.1.54), encoded by RHTO_02272 or RHTO_03757. Included by getModelFromHomology
- 7-phospho-2-dehydro-3-deoxy-D-arabino-heptonic acid -> 3-dehydroquinate + phosphate in the cytoplasm. 3-dehydroquinate synthase (EC 1.1.1.25, 2.5.1.19, 2.7.1.71, 4.2.1.10, 4.2.3.4), encoded by RHTO_01057. Included by getModelFromHomology
- 3-dehydroquinate -> 3-dehydroshikimate + H2O in the cytoplasm. 3-dehydroquinate dehydratase (EC 1.1.1.25, 2.5.1.19, 2.7.1.71, 4.2.1.10, 4.2.3.4), encoded by RHTO_01057. Included by getModelFromHomology
- 3-dehydroshikimate + H+ + NADPH -> NADP(+) + shikimate in the cytoplasm. shikimate dehydrogenase (EC 1.1.1.25, 2.5.1.19, 2.7.1.71, 4.2.1.10, 4.2.3.4), encoded by RHTO_01057. Included by getModelFromHomology
- ATP + shikimate -> 3-phosphoshikimic acid + ADP + H+ in the cytoplasm. shikimate kinase (EC 1.1.1.25, 2.5.1.19, 2.7.1.71, 4.2.1.10, 4.2.3.4), encoded by RHTO_01057. Included by getModelFromHomology
- 3-phosphoshikimic acid + phosphoenolpyruvate -> 5-O-(1-carboxyvinyl)-3-phosphoshikimic acid + phosphate in the cytoplasm. 3-phosphoshikimate 1-carboxyvinyltransferase (EC 1.1.1.25, 2.5.1.19, 2.7.1.71, 4.2.1.10, 4.2.3.4), encoded by RHTO_01057. Included by getModelFromHomology
- 5-O-(1-carboxyvinyl)-3-phosphoshikimic acid -> chorismate + phosphate in the cytoplasm. chorismate synthase (EC 4.2.3.5), encoded by RHTO_05784. Included by getModelFromHomology
- chorismate -> prephenate in the cytoplasm. chorismate mutase (EC 5.4.99.5), encoded by RHTO_03895. Included by getModelFromHomology
- H+ + prephenate -> CO2 + H2O + keto-phenylpyruvate in the cytoplasm. prephenate dehydratase (EC 4.2.1.51), encoded by RHTO_03474. Included by getModelFromHomology
- 2-oxoglutarate + L-phenylalanine <-> keto-phenylpyruvate + L-glutamate in the cytoplasm. phenylalanine transaminase (EC 2.6.1.39, 2.6.1.57), encoded by RHTO_00143 or RHTO_01136 or RHTO_07034. Identified by MENECO to produce biomass components
- 3-(imidazol-4-yl)-2-oxopropyl dihydrogen phosphate + L-glutamate -> 2-oxoglutarate + L-histidinol phosphate in the cytoplasm. histidinol-phosphate transaminase (EC 2.6.1.9), encoded by RHTO_06254. Included by getModelFromHomology
- 2-oxoglutarate + L-isoleucine <-> (S)-3-methyl-2-oxopentanoate + L-glutamate in the cytoplasm. isoleucine transaminase (EC 2.6.1.42), encoded by RHTO_05760 or RHTO_08045. Included by getModelFromHomology
- 3-phospho-hydroxypyruvate + L-glutamate -> 2-oxoglutarate + 3-phospho-serine in the cytoplasm. phosphoserine transaminase (EC 2.6.1.52), encoded by RHTO_03027. Included by getModelFromHomology
- 2-oxoglutarate + erythro-4-hydroxy-L-glutamic acid -> 4-hydroxy-2-oxoglutarate + L-glutamate in the cytoplasm. L-erythro-4-hydroxyglutamate:2-oxoglutarate aminotransferase (EC 2.6.1.1), encoded by RHTO_00425 or RHTO_01027. Included by getModelFromHomology
- H+ + L-allysine + L-glutamate + NADPH -> H2O + L-saccharopine + NADP(+) in the cytoplasm. saccharopine dehydrogenase (NADP, L-glutamate forming) (EC 1.5.1.10), encoded by RHTO_03324 or RHTO_04540. Included by getModelFromHomology
- H2O + L-saccharopine + NAD -> 2-oxoglutarate + H+ + L-lysine + NADH in the cytoplasm. saccharopine dehydrogenase (NAD, L-lysine forming) (EC 1.5.1.7), encoded by RHTO_03579. Included by getModelFromHomology
- 2-oxoglutarate + L-tryptophan -> indole-3-pyruvate + L-glutamate in the cytoplasm. tryptophan transaminase (EC 2.6.1.39, 2.6.1.57), encoded by RHTO_00143 or RHTO_01136 or RHTO_07034. Identified by MENECO to produce biomass components
- 3-(4-hydroxyphenyl)pyruvate + L-glutamate <-> 2-oxoglutarate + L-tyrosine in the cytoplasm. tyrosine transaminase (EC 2.6.1.39, 2.6.1.57), encoded by RHTO_00143 or RHTO_01136 or RHTO_07034. Identified by MENECO to produce biomass components
- 2-oxoglutarate + L-valine <-> 3-methyl-2-oxobutanoate + L-glutamate in the cytoplasm. valine transaminase (EC 2.6.1.42), encoded by RHTO_05760 or RHTO_08045. Included by getModelFromHomology
- 3-methyl-2-oxobutanoate + acetyl-CoA + H2O -> 2-isopropylmalate + CoA + H+ in the cytoplasm. 2-isopropylmalate synthase (EC 2.3.3.13), encoded by RHTO_03109. Included by getModelFromHomology
- 3-phospho-serine + H2O -> L-serine + phosphate in the cytoplasm. phosphoserine phosphatase (L-serine) (EC 3.1.3.3), encoded by RHTO_03868. Identified from homology, manual curation
- L-homocysteine + L-serine -> H2O + L-cystathionine in the cytoplasm. cystathionine beta-synthase (EC 4.2.1.22), encoded by RHTO_00024. Included by getModelFromHomology
- H2O + L-cystathionine -> ammonium + L-homocysteine + pyruvate in the cytoplasm. cystathionine b-lyase (EC 4.4.1.8), encoded by RHTO_02122. Included by getModelFromHomology
- 5-methyltetrahydropteroyltri-L-glutamic acid + L-homocysteine -> L-methionine + tetrahydropteroyltri-L-glutamic acid in the cytoplasm. 5-methyltetrahydropteroyltriglutamate-homocysteine S-methyltransferase (EC 2.1.1.14), encoded by RHTO_07691. Included by getModelFromHomology
- ATP + H2O + L-methionine -> diphosphate + phosphate + S-adenosyl-L-methionine in the cytoplasm. methionine adenosyltransferase (EC 2.5.1.6), encoded by RHTO_07080. Included by getModelFromHomology
- 5-methyltetrahydrofolate + L-homocysteine -> H+ + L-methionine + THF in the cytoplasm. methionine synthase (EC 2.1.1.14), encoded by RHTO_07691. Included by getModelFromHomology
- L-serine + THF <-> 5,10-methylenetetrahydrofolate + H2O + L-glycine in the cytoplasm. glycine hydroxymethyltransferase (EC 2.1.2.1), encoded by RHTO_04131. Included by getModelFromHomology
- ATP + bicarbonate + pyruvate -> ADP + H+ + oxaloacetate + phosphate in the cytoplasm. pyruvate carboxylase (EC 6.4.1.1), encoded by RHTO_01350 or RHTO_01732 or RHTO_02628. Included by getModelFromHomology
- H2O + L-cystathionine -> 2-oxobutanoate + ammonium + L-cysteine in the cytoplasm. cystathionine g-lyase (EC 4.4.1.1), encoded by RHTO_01498 or RHTO_02122. Included by getModelFromHomology
- L-cysteine + O-acetyl-L-homoserine -> acetate + H+ + L-cystathionine in the cytoplasm. cystathionine gamma-synthase (EC 2.5.1.48), encoded by RHTO_00815. Included by getModelFromHomology
- L-cysteine + O-succinyl-L-homoserine <-> H+ + L-cystathionine + succinate in the cytoplasm. O-succinylhomoserine lyase (L-cysteine) (EC 4.4.1.1), encoded by RHTO_00815 or RHTO_01498 or RHTO_02122. Included by getModelFromHomology
- L-serine -> ammonium + pyruvate in the cytoplasm. L-serine deaminase (EC 4.3.1.17, 4.3.1.19), encoded by RHTO_04169. Included by getModelFromHomology
- H2O + L-histidinol phosphate -> L-histidinol + phosphate in the cytoplasm. histidinol-phosphatase (EC 3.1.3.15), encoded by RHTO_06924. Included by getModelFromHomology
- H2O + L-histidinol + 2 NAD -> 3 H+ + L-histidine + 2 NADH in the cytoplasm. histidinol dehydrogenase (EC 1.1.1.23, 3.5.4.19, 3.6.1.31), encoded by RHTO_00514 or RHTO_00518. Included by getModelFromHomology
- glyceraldehyde 3-phosphate + sedoheptulose 7-phosphate <-> D-erythrose 4-phosphate + D-fructose 6-phosphate in the cytoplasm. transaldolase (EC 2.2.1.2), encoded by RHTO_06955. Included by getModelFromHomology
- D-erythrose 4-phosphate + D-xylulose 5-phosphate <-> D-fructose 6-phosphate + glyceraldehyde 3-phosphate in the cytoplasm. transketolase 2 (EC 2.2.1.1), encoded by RHTO_03248 or RHTO_03251. Included by getModelFromHomology
- ATP + D-fructose 6-phosphate -> ADP + D-fructose 1,6-bisphosphate + H+ in the cytoplasm. phosphofructokinase (EC 2.7.1.11), encoded by RHTO_00494. Included by getModelFromHomology
- glyceraldehyde 3-phosphate + NAD + phosphate <-> 1,3-bisphospho-D-glycerate + H+ + NADH in the cytoplasm. glyceraldehyde-3-phosphate dehydrogenase (EC 1.2.1.12), encoded by RHTO0S_19e00408g or RHTO_01292 or RHTO_03746. Included by getModelFromHomology
- 1,3-bisphospho-D-glycerate <-> 2,3-bisphospho-D-glyceric acid + H+ in the cytoplasm. diphosphoglyceromutase (EC 5.4.2.11), encoded by RHTO_04793 or RHTO_07773. Included by getModelFromHomology
- 1,3-bisphospho-D-glycerate + ADP <-> 3-phosphonato-D-glycerate(3-) + ATP in the cytoplasm. phosphoglycerate kinase (EC 2.7.2.3), encoded by RHTO0S_30e00254g or RHTO_00033. Included by getModelFromHomology
- 3-phosphonato-D-glycerate(3-) + NAD -> 3-phospho-hydroxypyruvate + H+ + NADH in the cytoplasm. phosphoglycerate dehydrogenase (EC 1.1.1.399, 1.1.1.95), encoded by RHTO_00279 or RHTO_07093. Included by getModelFromHomology
- 3-phosphonato-D-glycerate(3-) <-> 2-phospho-D-glyceric acid in the cytoplasm. phosphoglycerate mutase (EC 5.4.2.11), encoded by RHTO_04793 or RHTO_07535 or RHTO_07773. Included by getModelFromHomology
- 2-phospho-D-glyceric acid <-> H2O + phosphoenolpyruvate in the cytoplasm. enolase (EC 4.2.1.11), encoded by RHTO_00323. Included by getModelFromHomology
- ADP + H+ + phosphoenolpyruvate -> ATP + pyruvate in the cytoplasm. pyruvate kinase (EC 2.7.1.40), encoded by RHTO_01610. Included by getModelFromHomology
- D-xylulose 5-phosphate + ribose-5-phosphate <-> glyceraldehyde 3-phosphate + sedoheptulose 7-phosphate in the cytoplasm. transketolase 1 (EC 2.2.1.1), encoded by RHTO_03248 or RHTO_03251. Included by getModelFromHomology
- dihydroxyacetone phosphate <-> glyceraldehyde 3-phosphate in the cytoplasm. triose-phosphate isomerase (EC 5.3.1.1), encoded by RHTO_01329. Included by getModelFromHomology
- ATP + sedoheptulose 7-phosphate -> ADP + H+ + sedoheptulose 1,7-bisphosphate in the cytoplasm. phosphofructokinase (s7p) (EC 2.7.1.11), encoded by RHTO_00494. Included by getModelFromHomology
- sedoheptulose 1,7-bisphosphate -> phosphate + sedoheptulose 7-phosphate in the cytoplasm. sedoheptulose bisphosphatase (EC 3.1.3.37), encoded by RHTO_05036. Included by getModelFromHomology
- 5-[(5-phospho-1-deoxy-D-ribulos-1-ylamino)methylideneamino]-1-(5-phospho-D-ribosyl)imidazole-4-carboxamide + L-glutamine -> AICAR + D-erythro-1-(imidazol-4-yl)glycerol 3-phosphate + H+ + L-glutamate in the cytoplasm. Imidazole-glycerol-3-phosphate synthase (EC 2.4.2.-, 4.1.3.-), encoded by RHTO_00280. Included by getModelFromHomology
- D-erythro-1-(imidazol-4-yl)glycerol 3-phosphate -> 3-(imidazol-4-yl)-2-oxopropyl dihydrogen phosphate + H2O in the cytoplasm. imidazoleglycerol-phosphate dehydratase (EC 4.2.1.19), encoded by RHTO_02077. Included by getModelFromHomology
- ATP + H+ + L-2-aminoadipate + NADPH -> AMP + diphosphate + L-allysine + NADP(+) in the cytoplasm. L-aminoadipate-semialdehyde dehydrogenase (NADPH) (EC 1.2.1.31, 1.2.1.95, 2.7.8.7), encoded by RHTO_01494 and RHTO_06911. Identified by MENECO to produce biomass components
- 4-(phosphonooxy)-L-threonine + H2O -> 4-hydroxy-L-threonine + phosphate in the cytoplasm. 4-hydroxy-L-threonine synthase (EC 4.2.3.1), encoded by RHTO_03928. Included by getModelFromHomology
- ATP + L-aspartate -> 4-phospho-L-aspartate + ADP in the cytoplasm. aspartate kinase (EC 2.7.2.4), encoded by RHTO_08097. Included by getModelFromHomology
- 4-phospho-L-aspartate + H+ + NADPH -> L-aspartate 4-semialdehyde + NADP(+) + phosphate in the cytoplasm. aspartate-semialdehyde dehydrogenase (EC 1.2.1.11), encoded by RHTO_06811. Included by getModelFromHomology
- H+ + L-aspartate 4-semialdehyde + NADH -> L-homoserine + NAD in the cytoplasm. homoserine dehydrogenase (NADH) (EC 1.1.1.3), encoded by RHTO_05602 or RHTO_05802. Included by getModelFromHomology
- ATP + L-homoserine -> ADP + H+ + O-phospho-L-homoserine in the cytoplasm. homoserine kinase (EC 2.7.1.39), encoded by RHTO_02013. Included by getModelFromHomology
- H2O + O-phospho-L-homoserine -> L-threonine + phosphate in the cytoplasm. threonine synthase (EC 4.2.3.1), encoded by RHTO_03928. Included by getModelFromHomology
- L-threonine -> 2-oxobutanoate + ammonium in the cytoplasm. L-threonine deaminase (EC 4.3.1.17, 4.3.1.19), encoded by RHTO_04169. Included by getModelFromHomology
- L-threonine -> acetaldehyde + L-glycine in the cytoplasm. threonine aldolase (EC 4.1.2.48), encoded by RHTO_04175 or RHTO_05159. Included by getModelFromHomology
- H+ + L-aspartate 4-semialdehyde + NADPH -> L-homoserine + NADP(+) in the cytoplasm. homoserine dehydrogenase (NADP) (EC 1.1.1.3), encoded by RHTO_05602 or RHTO_05802. Included by getModelFromHomology
- acetyl-CoA + H2O + oxaloacetate -> citrate + CoA + H+ in the mitochondrion. citrate synthase (EC 2.3.3.1), encoded by RHTO_07345. Manual curation
- citrate <-> cis-aconitate + H2O in the mitochondrion. citrate to cis-aconitate(3-) (EC 4.2.1.3), encoded by RHTO_00539 or RHTO_08030. Included by getModelFromHomology
- cis-aconitate + H2O <-> isocitrate in the mitochondrion. cis-aconitate(3-) to isocitrate (EC 4.2.1.3), encoded by RHTO_00539 or RHTO_08030. Included by getModelFromHomology
- isocitrate + NAD -> 2-oxoglutarate + CO2 + NADH in the mitochondrion. isocitrate dehydrogenase (NAD+) (EC 1.1.1.41), encoded by RHTO_01289 or RHTO_01290. Manual curation
- citrate <-> cis-aconitate + H2O in the cytoplasm. citrate to cis-aconitate(3-), cytoplasmic (EC 4.2.1.3), encoded by RHTO_00539 or RHTO_08030. Included by getModelFromHomology
- cis-aconitate + H2O <-> isocitrate in the cytoplasm. cis-aconitate(3-) to isocitrate (EC 4.2.1.3), encoded by RHTO_00539 or RHTO_08030. Included by getModelFromHomology
- hydrogen sulfide + O-acetyl-L-serine -> acetate + H+ + L-cysteine in the cytoplasm. cysteine synthase (EC 2.5.1.47, 2.5.1.49), encoded by RHTO_02616. Included by getModelFromHomology
- L-serine + THF <-> 5,10-methylenetetrahydrofolate + H2O + L-glycine in the mitochondrion. glycine hydroxymethyltransferase (EC 2.1.2.1), encoded by RHTO_04131. Included by getModelFromHomology
- 2-oxoglutarate + acetyl-CoA + H2O -> CoA + H+ + homocitrate in the nucleus. homocitrate synthase (EC 2.3.3.14), encoded by RHTO_06979. Included by getModelFromHomology
- isocitrate + NADP(+) -> 2-oxoglutarate + CO2 + NADPH in the peroxisome. isocitrate dehydrogenase (NADP+), peroxisomal (EC 1.1.1.42), encoded by RHTO_04315. Included by getModelFromHomology
- 2-oxoglutarate + L-aspartate <-> L-glutamate + oxaloacetate in the peroxisome. aspartate transaminase (EC 2.6.1.1), encoded by RHTO_00425 or RHTO_01027. Included by getModelFromHomology
- 3-(4-hydroxyphenyl)pyruvate + L-glutamate -> 2-oxoglutarate + L-tyrosine in the peroxisome. tyrosine transaminase (EC 2.6.1.1), encoded by RHTO_00425 or RHTO_01027. Included by getModelFromHomology
- 2-oxoglutarate + erythro-4-hydroxy-L-glutamic acid -> 4-hydroxy-2-oxoglutarate + L-glutamate in the peroxisome. L-erythro-4-hydroxyglutamate:2-oxoglutarate aminotransferase (EC 2.6.1.1), encoded by RHTO_00425 or RHTO_01027. Included by getModelFromHomology
- acetyl-CoA + H2O + oxaloacetate -> citrate + CoA + H+ in the peroxisome. citrate synthase, peroxisomal (EC 2.3.3.16), encoded by RHTO_06406. Manual curation
- L-allothreonine -> acetaldehyde + L-glycine in the cytoplasm. L-allo-threonine aldolase (EC 4.1.2.48), encoded by RHTO_04175 or RHTO_05159. Included by getModelFromHomology
- 1-pyrroline-3-hydroxy-5-carboxylic acid + 2 H+ + NADPH -> L-proline + NADP(+) in the cytoplasm. L-hydroxyproline reductase (NADP) (EC 1.5.1.2), encoded by RHTO_04419. Included by getModelFromHomology
- L-threonine -> 2-oxobutanoate + ammonium in the mitochondrion. L-threonine deaminase (EC 4.3.1.19), encoded by RHTO_06004. Included by getModelFromHomology
- methanethiol + O-acetyl-L-homoserine -> acetate + H+ + L-methionine in the cytoplasm. O-acetylhomoserine (thiol)-lyase (EC 2.5.1.47, 2.5.1.49), encoded by RHTO_02616. Included by getModelFromHomology
- hydrogen sulfide + O-acetyl-L-homoserine -> acetate + H+ + L-homocysteine in the cytoplasm. O-acetylhomoserine (thiol)-lyase (EC 2.5.1.47, 2.5.1.49), encoded by RHTO_02616. Included by getModelFromHomology
- 1-pyrroline-5-carboxylate + 2 H+ + NADPH -> L-proline + NADP(+) in the cytoplasm. pyrroline-5-carboxylate reductase (EC 1.5.1.2), encoded by RHTO_04419. Included by getModelFromHomology
- D-ribulose 5-phosphate <-> ribose-5-phosphate in the cytoplasm. ribose-5-phosphate isomerase (EC 5.3.1.6), encoded by RHTO_06311. Included by getModelFromHomology
- ATP + ribose-5-phosphate -> AMP + H+ + PRPP in the cytoplasm. phosphoribosylpyrophosphate synthetase (EC 2.7.6.1), encoded by RHTO_02591 or RHTO_04328. Included by getModelFromHomology
- ATP + PRPP -> 5-phosphoribosyl-ATP + diphosphate in the cytoplasm. ATP phosphoribosyltransferase (EC 2.4.2.17), encoded by RHTO_07750. Included by getModelFromHomology
- 5-phosphoribosyl-ATP + H2O -> 1-(5-phosphoribosyl)-5'-AMP + diphosphate + H+ in the cytoplasm. phosphoribosyl-ATP pyrophosphatase (EC 1.1.1.23, 3.5.4.19, 3.6.1.31), encoded by RHTO_00514 or RHTO_00518. Included by getModelFromHomology
- 1-(5-phosphoribosyl)-5'-AMP + H2O -> 1-(5-phospho-D-ribosyl)-5-[(5-phospho-D-ribosylamino)methylideneamino]imidazole-4-carboxamide in the cytoplasm. phosphoribosyl-AMP cyclohydrolase (EC 1.1.1.23, 3.5.4.19, 3.6.1.31), encoded by RHTO_00514 or RHTO_00518. Included by getModelFromHomology
- 1-(5-phospho-D-ribosyl)-5-[(5-phospho-D-ribosylamino)methylideneamino]imidazole-4-carboxamide -> 5-[(5-phospho-1-deoxy-D-ribulos-1-ylamino)methylideneamino]-1-(5-phospho-D-ribosyl)imidazole-4-carboxamide in the cytoplasm. 1-(5-phosphoribosyl)-5-[(5-phosphoribosylamino)methylideneamino)imidazole-4-carboxamide isomerase (EC 5.3.1.16), encoded by RHTO_00551. Included by getModelFromHomology
- D-ribulose 5-phosphate <-> D-xylulose 5-phosphate in the cytoplasm. ribulose 5-phosphate 3-epimerase (EC 5.1.3.1), encoded by RHTO_05984. Included by getModelFromHomology
- raffinose -> D-fructose + melibiose in the extracellular. raffinose invertase (EC 5.3.1.16), encoded by RHTO_00551. Included by getModelFromHomology
- H2O + L-arginine -> ornithine + urea in the cytoplasm. arginase (EC 3.5.3.1), encoded by RHTO_05160. Included by getModelFromHomology
- carbamoyl phosphate + ornithine -> H+ + L-citrulline + phosphate in the cytoplasm. ornithine carbamoyltransferase (EC 2.1.3.3), encoded by RHTO_06326. Included by getModelFromHomology
- ATP + L-aspartate + L-citrulline <-> (N(omega)-L-arginino)succinic acid + AMP + diphosphate + H+ in the cytoplasm. argininosuccinate synthase (EC 6.3.4.5), encoded by RHTO_05147. Included by getModelFromHomology
- (N(omega)-L-arginino)succinic acid <-> fumarate + L-arginine in the cytoplasm. argininosuccinate lyase (EC 4.3.2.1), encoded by RHTO_00558. Included by getModelFromHomology

Genes: RHTO_00551, RHTO_03988, RHTO_03298, RHTO_07353, RHTO_02272, RHTO_03757, RHTO_07040, RHTO_03109, RHTO_05318, RHTO_06406, RHTO_06409, RHTO_05760, RHTO_08045, RHTO_01057, RHTO_07196, RHTO_03928, RHTO_07691, RHTO_04566, RHTO_01392, RHTO_07003, RHTO_07763, RHTO_02730, RHTO_02564, RHTO_05160, RHTO_00558, RHTO_05147, RHTO_08097, RHTO_00425, RHTO_01027, RHTO_06811, RHTO_07750, RHTO_03895, RHTO_05784, RHTO_00539, RHTO_08030, RHTO_07345, RHTO_02122, RHTO_00024, RHTO_01498, RHTO_00815, RHTO_02616, RHTO_03043, RHTO_06694, RHTO_08062, RHTO_04793, RHTO_07773, RHTO_00323, RHTO_02811, RHTO_00025, RHTO_05993, RHTO_00673, RHTO0S_19e00408g, RHTO_01292, RHTO_03746, RHTO_04131, RHTO_00514, RHTO_00518, RHTO_06924, RHTO_06254, RHTO_06979, RHTO_06717, RHTO_05602, RHTO_05802, RHTO_02013, RHTO_00280, RHTO_02077, RHTO_01289, RHTO_01290, RHTO_04315, RHTO_04103, RHTO_04175, RHTO_05159, RHTO_01494, RHTO_06911, RHTO_04419, RHTO_04169, RHTO_06004, RHTO_07080, RHTO_05134, RHTO_06326, RHTO_00143, RHTO_01136, RHTO_07034, RHTO_00494, RHTO_00279, RHTO_07093, RHTO0S_30e00254g, RHTO_00033, RHTO_07535, RHTO_02591, RHTO_04328, RHTO_03868, RHTO_03027, RHTO_03474, RHTO_01350, RHTO_01732, RHTO_02628, RHTO_01610, RHTO_06311, RHTO_05984, RHTO_03579, RHTO_03324, RHTO_04540, RHTO_06955, RHTO_03248, RHTO_03251, RHTO_01329, RHTO_04213, RHTO_04214, RHTO_05036